Lecithin retinol acyltransferase (gene LRAT, UniProt O95237, HMDBP01912, locus 4q32.1); also called Phosphatidylcholine--retinol O-acyltransferase (part 4 of 10)

Organism: Homo sapiens

Associated metabolites:
PC(18:3(9,11,15)-OH(13)/18:4(6Z,9Z,12Z,15Z)); PC(18:3(9,11,15)-OH(13)/20:0); PC(18:3(9,11,15)-OH(13)/20:1(11Z)); PC(18:3(9,11,15)-OH(13)/20:2(11Z,14Z)); PC(18:3(9,11,15)-OH(13)/20:3(5Z,8Z,11Z)); PC(18:3(9,11,15)-OH(13)/20:3(8Z,11Z,14Z)); PC(18:3(9,11,15)-OH(13)/20:4(5Z,8Z,11Z,14Z)); PC(18:3(9,11,15)-OH(13)/20:4(8Z,11Z,14Z,17Z)); PC(18:3(9,11,15)-OH(13)/20:5(5Z,8Z,11Z,14Z,17Z)); PC(18:3(9,11,15)-OH(13)/22:0); PC(18:3(9,11,15)-OH(13)/22:1(13Z)); PC(18:3(9,11,15)-OH(13)/22:2(13Z,16Z)); PC(18:3(9,11,15)-OH(13)/22:3(10Z,13Z,16Z)); PC(18:3(9,11,15)-OH(13)/22:4(7Z,10Z,13Z,16Z)); PC(18:3(9,11,15)-OH(13)/22:5(4Z,7Z,10Z,13Z,16Z)); PC(18:3(9,11,15)-OH(13)/22:5(7Z,10Z,13Z,16Z,19Z)); PC(18:3(9,11,15)-OH(13)/22:6(4Z,7Z,10Z,13Z,16Z,19Z)); PC(18:3(9,11,15)-OH(13)/24:0); PC(18:3(9,11,15)-OH(13)/24:1(15Z)); PC(18:3(9,11,15)-OH(13)/2:0); PC(18:3(9,11,15)-OH(13)/DiMe(11,3)); PC(18:3(9,11,15)-OH(13)/DiMe(11,5)); PC(18:3(9,11,15)-OH(13)/DiMe(13,5)); PC(18:3(9,11,15)-OH(13)/DiMe(9,3)); PC(18:3(9,11,15)-OH(13)/DiMe(9,5)); PC(18:3(9,11,15)-OH(13)/P-16:0); PC(18:3(9,11,15)-OH(13)/P-18:0); PC(18:3(9,11,15)-OH(13)/P-18:1(11Z)); PC(18:3(9,11,15)-OH(13)/P-18:1(9Z)); PC(18:3(9Z,12Z,15Z)/18:1(12Z)-2OH(9,10)); PC(18:3(9Z,12Z,15Z)/18:1(12Z)-O(9S,10R)); PC(18:3(9Z,12Z,15Z)/18:1(9Z)-O(12,13)); PC(18:3(9Z,12Z,15Z)/18:2(10E,12Z)+=O(9)); PC(18:3(9Z,12Z,15Z)/18:2(9Z,11E)+=O(13)); PC(18:3(9Z,12Z,15Z)/18:3(10,12,15)-OH(9)); PC(18:3(9Z,12Z,15Z)/18:3(9,11,15)-OH(13)); PC(18:3(9Z,12Z,15Z)/19:0); PC(18:3(9Z,12Z,15Z)/19:1(9Z)); PC(18:3(9Z,12Z,15Z)/20:3(5Z,11Z,14Z)-O(8,9)); PC(18:3(9Z,12Z,15Z)/20:3(5Z,8Z,11Z)-O(14R,15S)); PC(18:3(9Z,12Z,15Z)/20:3(5Z,8Z,14Z)-O(11S,12R)); PC(18:3(9Z,12Z,15Z)/20:3(6,8,11)-OH(5)); PC(18:3(9Z,12Z,15Z)/20:3(8Z,11Z,14Z)-2OH(5,6)); PC(18:3(9Z,12Z,15Z)/20:3(8Z,11Z,14Z)-O(5,6)); PC(18:3(9Z,12Z,15Z)/20:4(5E,8Z,12Z,14Z)-OH(11R)); PC(18:3(9Z,12Z,15Z)/20:4(5Z,7E,11Z,14Z)-OH(9)); PC(18:3(9Z,12Z,15Z)/20:4(5Z,8Z,10E,14Z)-OH(12S)); PC(18:3(9Z,12Z,15Z)/20:4(5Z,8Z,11Z,13E)+=O(15)); PC(18:3(9Z,12Z,15Z)/20:4(5Z,8Z,11Z,13E)-OH(15S)); PC(18:3(9Z,12Z,15Z)/20:4(5Z,8Z,11Z,14Z)-OH(16R)); PC(18:3(9Z,12Z,15Z)/20:4(5Z,8Z,11Z,14Z)-OH(17)); PC(18:3(9Z,12Z,15Z)/20:4(5Z,8Z,11Z,14Z)-OH(18R)); PC(18:3(9Z,12Z,15Z)/20:4(5Z,8Z,11Z,14Z)-OH(19S)); PC(18:3(9Z,12Z,15Z)/20:4(5Z,8Z,11Z,14Z)-OH(20)); PC(18:3(9Z,12Z,15Z)/20:4(6E,8Z,11Z,13E)-2OH(5S,15S)); PC(18:3(9Z,12Z,15Z)/20:4(6E,8Z,11Z,14Z)+=O(5)); PC(18:3(9Z,12Z,15Z)/20:4(6E,8Z,11Z,14Z)-OH(5S)); PC(18:3(9Z,12Z,15Z)/20:4(6Z,8E,10E,14Z)-2OH(5S,12R)); PC(18:3(9Z,12Z,15Z)/20:4(7E,9E,11Z,13E)-3OH(5S,6R,15S)); PC(18:3(9Z,12Z,15Z)/20:4(8Z,11Z,14Z,17Z)-2OH(5S,6R)); PC(18:3(9Z,12Z,15Z)/20:5(5Z,8Z,10E,14Z,17Z)-OH(12)); PC(18:3(9Z,12Z,15Z)/20:5(5Z,8Z,11Z,14Z,16E)-OH(18)); PC(18:3(9Z,12Z,15Z)/20:5(5Z,8Z,11Z,14Z,16E)-OH(18R)); PC(18:3(9Z,12Z,15Z)/20:5(6E,8Z,11Z,14Z,17Z)-OH(5)); PC(18:3(9Z,12Z,15Z)/20:5(7Z,9Z,11E,13E,17Z)-3OH(5,6,15)); PC(18:3(9Z,12Z,15Z)/22:5(4Z,7Z,10Z,13Z,19Z)-O(16,17)); PC(18:3(9Z,12Z,15Z)/22:6(4Z,7Z,10Z,12E,16Z,19Z)-OH(14)); PC(18:3(9Z,12Z,15Z)/22:6(4Z,7Z,10Z,13E,15E,19Z)-OH(17)); PC(18:3(9Z,12Z,15Z)/22:6(4Z,7Z,11E,13Z,15E,19Z)-2OH(10S,17)); PC(18:3(9Z,12Z,15Z)/22:6(4Z,8Z,10Z,13Z,16Z,19Z)-OH(7)); PC(18:3(9Z,12Z,15Z)/22:6(5Z,7Z,10Z,13Z,16Z,19Z)-OH(4)); PC(18:3(9Z,12Z,15Z)/22:6(5Z,8E,10Z,13Z,15E,19Z)-2OH(7S, 17S)); PC(18:3(9Z,12Z,15Z)/5-iso PGF2VI); PC(18:3(9Z,12Z,15Z)/6 keto-PGF1alpha); PC(18:3(9Z,12Z,15Z)/LTE4); PC(18:3(9Z,12Z,15Z)/PGD1); PC(18:3(9Z,12Z,15Z)/PGD2); PC(18:3(9Z,12Z,15Z)/PGE1); PC(18:3(9Z,12Z,15Z)/PGE2); PC(18:3(9Z,12Z,15Z)/PGF1alpha); PC(18:3(9Z,12Z,15Z)/PGF2alpha); PC(18:3(9Z,12Z,15Z)/PGJ2); PC(18:3(9Z,12Z,15Z)/TXB2); PC(18:4(6Z,9Z,12Z,15Z)/18:1(12Z)-2OH(9,10)); PC(18:4(6Z,9Z,12Z,15Z)/18:1(12Z)-O(9S,10R)); PC(18:4(6Z,9Z,12Z,15Z)/18:1(9Z)-O(12,13)); PC(18:4(6Z,9Z,12Z,15Z)/18:2(10E,12Z)+=O(9)); PC(18:4(6Z,9Z,12Z,15Z)/18:2(9Z,11E)+=O(13)); PC(18:4(6Z,9Z,12Z,15Z)/18:3(10,12,15)-OH(9)); PC(18:4(6Z,9Z,12Z,15Z)/18:3(9,11,15)-OH(13)); PC(18:4(6Z,9Z,12Z,15Z)/20:3(5Z,11Z,14Z)-O(8,9)); PC(18:4(6Z,9Z,12Z,15Z)/20:3(5Z,8Z,11Z)-O(14R,15S)); PC(18:4(6Z,9Z,12Z,15Z)/20:3(5Z,8Z,14Z)-O(11S,12R)); PC(18:4(6Z,9Z,12Z,15Z)/20:3(6,8,11)-OH(5)); PC(18:4(6Z,9Z,12Z,15Z)/20:3(8Z,11Z,14Z)-2OH(5,6)); PC(18:4(6Z,9Z,12Z,15Z)/20:3(8Z,11Z,14Z)-O(5,6)); PC(18:4(6Z,9Z,12Z,15Z)/20:4(5E,8Z,12Z,14Z)-OH(11R)); PC(18:4(6Z,9Z,12Z,15Z)/20:4(5Z,7E,11Z,14Z)-OH(9)); PC(18:4(6Z,9Z,12Z,15Z)/20:4(5Z,8Z,10E,14Z)-OH(12S)); PC(18:4(6Z,9Z,12Z,15Z)/20:4(5Z,8Z,11Z,13E)+=O(15)); PC(18:4(6Z,9Z,12Z,15Z)/20:4(5Z,8Z,11Z,13E)-OH(15S)); PC(18:4(6Z,9Z,12Z,15Z)/20:4(5Z,8Z,11Z,14Z)-OH(16R)); PC(18:4(6Z,9Z,12Z,15Z)/20:4(5Z,8Z,11Z,14Z)-OH(17)); PC(18:4(6Z,9Z,12Z,15Z)/20:4(5Z,8Z,11Z,14Z)-OH(18R)); PC(18:4(6Z,9Z,12Z,15Z)/20:4(5Z,8Z,11Z,14Z)-OH(19S)); PC(18:4(6Z,9Z,12Z,15Z)/20:4(5Z,8Z,11Z,14Z)-OH(20)); PC(18:4(6Z,9Z,12Z,15Z)/20:4(6E,8Z,11Z,13E)-2OH(5S,15S)); PC(18:4(6Z,9Z,12Z,15Z)/20:4(6E,8Z,11Z,14Z)+=O(5)); PC(18:4(6Z,9Z,12Z,15Z)/20:4(6E,8Z,11Z,14Z)-OH(5S)); PC(18:4(6Z,9Z,12Z,15Z)/20:4(6Z,8E,10E,14Z)-2OH(5S,12R)); PC(18:4(6Z,9Z,12Z,15Z)/20:4(7E,9E,11Z,13E)-3OH(5S,6R,15S)); PC(18:4(6Z,9Z,12Z,15Z)/20:4(8Z,11Z,14Z,17Z)-2OH(5S,6R)); PC(18:4(6Z,9Z,12Z,15Z)/20:5(5Z,8Z,10E,14Z,17Z)-OH(12)); PC(18:4(6Z,9Z,12Z,15Z)/20:5(5Z,8Z,11Z,14Z,16E)-OH(18)); PC(18:4(6Z,9Z,12Z,15Z)/20:5(5Z,8Z,11Z,14Z,16E)-OH(18R)); PC(18:4(6Z,9Z,12Z,15Z)/20:5(6E,8Z,11Z,14Z,17Z)-OH(5)); PC(18:4(6Z,9Z,12Z,15Z)/20:5(7Z,9Z,11E,13E,17Z)-3OH(5,6,15)); PC(18:4(6Z,9Z,12Z,15Z)/22:5(4Z,7Z,10Z,13Z,19Z)-O(16,17)); PC(18:4(6Z,9Z,12Z,15Z)/22:6(4Z,7Z,10Z,12E,16Z,19Z)-OH(14)); PC(18:4(6Z,9Z,12Z,15Z)/22:6(4Z,7Z,10Z,13E,15E,19Z)-OH(17)); PC(18:4(6Z,9Z,12Z,15Z)/22:6(4Z,7Z,11E,13Z,15E,19Z)-2OH(10S,17)); PC(18:4(6Z,9Z,12Z,15Z)/22:6(4Z,8Z,10Z,13Z,16Z,19Z)-OH(7)); PC(18:4(6Z,9Z,12Z,15Z)/22:6(5Z,7Z,10Z,13Z,16Z,19Z)-OH(4)); PC(18:4(6Z,9Z,12Z,15Z)/22:6(5Z,8E,10Z,13Z,15E,19Z)-2OH(7S, 17S)); PC(18:4(6Z,9Z,12Z,15Z)/5-iso PGF2VI); PC(18:4(6Z,9Z,12Z,15Z)/6 keto-PGF1alpha); PC(18:4(6Z,9Z,12Z,15Z)/LTE4); PC(18:4(6Z,9Z,12Z,15Z)/PGD1); PC(18:4(6Z,9Z,12Z,15Z)/PGD2); PC(18:4(6Z,9Z,12Z,15Z)/PGE1); PC(18:4(6Z,9Z,12Z,15Z)/PGE2); PC(18:4(6Z,9Z,12Z,15Z)/PGF1alpha); PC(18:4(6Z,9Z,12Z,15Z)/PGF2alpha); PC(18:4(6Z,9Z,12Z,15Z)/PGJ2); PC(18:4(6Z,9Z,12Z,15Z)/TXB2); PC(20:0/18:1(12Z)-2OH(9,10)); PC(20:0/18:1(12Z)-O(9S,10R)); PC(20:0/18:1(9Z)-O(12,13)); PC(20:0/18:2(10E,12Z)+=O(9)); PC(20:0/18:2(9Z,11E)+=O(13)); PC(20:0/18:3(10,12,15)-OH(9)); PC(20:0/18:3(9,11,15)-OH(13)); PC(20:0/20:3(5Z,11Z,14Z)-O(8,9)); PC(20:0/20:3(5Z,8Z,11Z)-O(14R,15S)); PC(20:0/20:3(5Z,8Z,14Z)-O(11S,12R)); PC(20:0/20:3(6,8,11)-OH(5)); PC(20:0/20:3(8Z,11Z,14Z)-2OH(5,6)); PC(20:0/20:3(8Z,11Z,14Z)-O(5,6)); PC(20:0/20:4(5E,8Z,12Z,14Z)-OH(11R)); PC(20:0/20:4(5Z,7E,11Z,14Z)-OH(9)); PC(20:0/20:4(5Z,8Z,10E,14Z)-OH(12S)); PC(20:0/20:4(5Z,8Z,11Z,13E)+=O(15)); PC(20:0/20:4(5Z,8Z,11Z,13E)-OH(15S)); PC(20:0/20:4(5Z,8Z,11Z,14Z)-OH(16R)); PC(20:0/20:4(5Z,8Z,11Z,14Z)-OH(17)); PC(20:0/20:4(5Z,8Z,11Z,14Z)-OH(18R)); PC(20:0/20:4(5Z,8Z,11Z,14Z)-OH(19S)); PC(20:0/20:4(5Z,8Z,11Z,14Z)-OH(20)); PC(20:0/20:4(6E,8Z,11Z,13E)-2OH(5S,15S)); PC(20:0/20:4(6E,8Z,11Z,14Z)+=O(5)); PC(20:0/20:4(6E,8Z,11Z,14Z)-OH(5S)); PC(20:0/20:4(6Z,8E,10E,14Z)-2OH(5S,12R)); PC(20:0/20:4(7E,9E,11Z,13E)-3OH(5S,6R,15S)); PC(20:0/20:4(8Z,11Z,14Z,17Z)-2OH(5S,6R)); PC(20:0/20:5(5Z,8Z,10E,14Z,17Z)-OH(12)); PC(20:0/20:5(5Z,8Z,11Z,14Z,16E)-OH(18)); PC(20:0/20:5(5Z,8Z,11Z,14Z,16E)-OH(18R)); PC(20:0/20:5(6E,8Z,11Z,14Z,17Z)-OH(5)); PC(20:0/20:5(7Z,9Z,11E,13E,17Z)-3OH(5,6,15)); PC(20:0/22:5(4Z,7Z,10Z,13Z,19Z)-O(16,17)); PC(20:0/22:6(4Z,7Z,10Z,12E,16Z,19Z)-OH(14)); PC(20:0/22:6(4Z,7Z,10Z,13E,15E,19Z)-OH(17)); PC(20:0/22:6(4Z,7Z,11E,13Z,15E,19Z)-2OH(10S,17)); PC(20:0/22:6(4Z,8Z,10Z,13Z,16Z,19Z)-OH(7)); PC(20:0/22:6(5Z,7Z,10Z,13Z,16Z,19Z)-OH(4)); PC(20:0/22:6(5Z,8E,10Z,13Z,15E,19Z)-2OH(7S, 17S)); PC(20:0/5-iso PGF2VI); PC(20:0/6 keto-PGF1alpha); PC(20:0/LTE4); PC(20:0/PGD1); PC(20:0/PGD2); PC(20:0/PGE1); PC(20:0/PGE2); PC(20:0/PGF1alpha); PC(20:0/PGF2alpha); PC(20:0/PGJ2); PC(20:0/TXB2); PC(20:1(11Z)/18:1(12Z)-2OH(9,10)); PC(20:1(11Z)/18:1(12Z)-O(9S,10R)); PC(20:1(11Z)/18:1(9Z)-O(12,13)); PC(20:1(11Z)/18:2(10E,12Z)+=O(9)); PC(20:1(11Z)/18:2(9Z,11E)+=O(13)); PC(20:1(11Z)/18:3(10,12,15)-OH(9)); PC(20:1(11Z)/18:3(9,11,15)-OH(13)); PC(20:1(11Z)/20:3(5Z,11Z,14Z)-O(8,9)); PC(20:1(11Z)/20:3(5Z,8Z,11Z)-O(14R,15S)); PC(20:1(11Z)/20:3(5Z,8Z,14Z)-O(11S,12R)); PC(20:1(11Z)/20:3(6,8,11)-OH(5)); PC(20:1(11Z)/20:3(8Z,11Z,14Z)-2OH(5,6)); PC(20:1(11Z)/20:3(8Z,11Z,14Z)-O(5,6)); PC(20:1(11Z)/20:4(5E,8Z,12Z,14Z)-OH(11R)); PC(20:1(11Z)/20:4(5Z,7E,11Z,14Z)-OH(9)); PC(20:1(11Z)/20:4(5Z,8Z,10E,14Z)-OH(12S)); PC(20:1(11Z)/20:4(5Z,8Z,11Z,13E)+=O(15)); PC(20:1(11Z)/20:4(5Z,8Z,11Z,13E)-OH(15S)); PC(20:1(11Z)/20:4(5Z,8Z,11Z,14Z)-OH(16R)); PC(20:1(11Z)/20:4(5Z,8Z,11Z,14Z)-OH(17)); PC(20:1(11Z)/20:4(5Z,8Z,11Z,14Z)-OH(18R)); PC(20:1(11Z)/20:4(5Z,8Z,11Z,14Z)-OH(19S)); PC(20:1(11Z)/20:4(5Z,8Z,11Z,14Z)-OH(20)); PC(20:1(11Z)/20:4(6E,8Z,11Z,13E)-2OH(5S,15S)); PC(20:1(11Z)/20:4(6E,8Z,11Z,14Z)+=O(5)); PC(20:1(11Z)/20:4(6E,8Z,11Z,14Z)-OH(5S)); PC(20:1(11Z)/20:4(6Z,8E,10E,14Z)-2OH(5S,12R)); PC(20:1(11Z)/20:4(7E,9E,11Z,13E)-3OH(5S,6R,15S)); PC(20:1(11Z)/20:4(8Z,11Z,14Z,17Z)-2OH(5S,6R)); PC(20:1(11Z)/20:5(5Z,8Z,10E,14Z,17Z)-OH(12)); PC(20:1(11Z)/20:5(5Z,8Z,11Z,14Z,16E)-OH(18)); PC(20:1(11Z)/20:5(5Z,8Z,11Z,14Z,16E)-OH(18R)); PC(20:1(11Z)/20:5(6E,8Z,11Z,14Z,17Z)-OH(5)); PC(20:1(11Z)/20:5(7Z,9Z,11E,13E,17Z)-3OH(5,6,15)); PC(20:1(11Z)/22:5(4Z,7Z,10Z,13Z,19Z)-O(16,17)); PC(20:1(11Z)/22:6(4Z,7Z,10Z,12E,16Z,19Z)-OH(14)); PC(20:1(11Z)/22:6(4Z,7Z,10Z,13E,15E,19Z)-OH(17)); PC(20:1(11Z)/22:6(4Z,7Z,11E,13Z,15E,19Z)-2OH(10S,17)); PC(20:1(11Z)/22:6(4Z,8Z,10Z,13Z,16Z,19Z)-OH(7)); PC(20:1(11Z)/22:6(5Z,7Z,10Z,13Z,16Z,19Z)-OH(4)); PC(20:1(11Z)/22:6(5Z,8E,10Z,13Z,15E,19Z)-2OH(7S, 17S)); PC(20:1(11Z)/5-iso PGF2VI); PC(20:1(11Z)/6 keto-PGF1alpha); PC(20:1(11Z)/LTE4); PC(20:1(11Z)/PGD1); PC(20:1(11Z)/PGD2); PC(20:1(11Z)/PGE1); PC(20:1(11Z)/PGE2); PC(20:1(11Z)/PGF1alpha); PC(20:1(11Z)/PGF2alpha); PC(20:1(11Z)/PGJ2); PC(20:1(11Z)/TXB2); PC(20:2(11Z,14Z)/18:1(12Z)-2OH(9,10)); PC(20:2(11Z,14Z)/18:1(12Z)-O(9S,10R)); PC(20:2(11Z,14Z)/18:1(9Z)-O(12,13)); PC(20:2(11Z,14Z)/18:2(10E,12Z)+=O(9)); PC(20:2(11Z,14Z)/18:2(9Z,11E)+=O(13)); PC(20:2(11Z,14Z)/18:3(10,12,15)-OH(9)); PC(20:2(11Z,14Z)/18:3(9,11,15)-OH(13)); PC(20:2(11Z,14Z)/20:3(5Z,11Z,14Z)-O(8,9)); PC(20:2(11Z,14Z)/20:3(5Z,8Z,11Z)-O(14R,15S)); PC(20:2(11Z,14Z)/20:3(5Z,8Z,14Z)-O(11S,12R)); PC(20:2(11Z,14Z)/20:3(6,8,11)-OH(5)); PC(20:2(11Z,14Z)/20:3(8Z,11Z,14Z)-2OH(5,6)); PC(20:2(11Z,14Z)/20:3(8Z,11Z,14Z)-O(5,6)); PC(20:2(11Z,14Z)/20:4(5E,8Z,12Z,14Z)-OH(11R)); PC(20:2(11Z,14Z)/20:4(5Z,7E,11Z,14Z)-OH(9)); PC(20:2(11Z,14Z)/20:4(5Z,8Z,10E,14Z)-OH(12S)); PC(20:2(11Z,14Z)/20:4(5Z,8Z,11Z,13E)+=O(15)); PC(20:2(11Z,14Z)/20:4(5Z,8Z,11Z,13E)-OH(15S)); PC(20:2(11Z,14Z)/20:4(5Z,8Z,11Z,14Z)-OH(16R)); PC(20:2(11Z,14Z)/20:4(5Z,8Z,11Z,14Z)-OH(17)); PC(20:2(11Z,14Z)/20:4(5Z,8Z,11Z,14Z)-OH(18R)); PC(20:2(11Z,14Z)/20:4(5Z,8Z,11Z,14Z)-OH(19S)); PC(20:2(11Z,14Z)/20:4(5Z,8Z,11Z,14Z)-OH(20)); PC(20:2(11Z,14Z)/20:4(6E,8Z,11Z,13E)-2OH(5S,15S)); PC(20:2(11Z,14Z)/20:4(6E,8Z,11Z,14Z)+=O(5)); PC(20:2(11Z,14Z)/20:4(6E,8Z,11Z,14Z)-OH(5S)); PC(20:2(11Z,14Z)/20:4(6Z,8E,10E,14Z)-2OH(5S,12R)); PC(20:2(11Z,14Z)/20:4(7E,9E,11Z,13E)-3OH(5S,6R,15S)); PC(20:2(11Z,14Z)/20:4(8Z,11Z,14Z,17Z)-2OH(5S,6R)); PC(20:2(11Z,14Z)/20:5(5Z,8Z,10E,14Z,17Z)-OH(12)); PC(20:2(11Z,14Z)/20:5(5Z,8Z,11Z,14Z,16E)-OH(18)); PC(20:2(11Z,14Z)/20:5(5Z,8Z,11Z,14Z,16E)-OH(18R)); PC(20:2(11Z,14Z)/20:5(6E,8Z,11Z,14Z,17Z)-OH(5)); PC(20:2(11Z,14Z)/20:5(7Z,9Z,11E,13E,17Z)-3OH(5,6,15)); PC(20:2(11Z,14Z)/22:5(4Z,7Z,10Z,13Z,19Z)-O(16,17)); PC(20:2(11Z,14Z)/22:6(4Z,7Z,10Z,12E,16Z,19Z)-OH(14)); PC(20:2(11Z,14Z)/22:6(4Z,7Z,10Z,13E,15E,19Z)-OH(17)); PC(20:2(11Z,14Z)/22:6(4Z,7Z,11E,13Z,15E,19Z)-2OH(10S,17)); PC(20:2(11Z,14Z)/22:6(4Z,8Z,10Z,13Z,16Z,19Z)-OH(7)); PC(20:2(11Z,14Z)/22:6(5Z,7Z,10Z,13Z,16Z,19Z)-OH(4)); PC(20:2(11Z,14Z)/22:6(5Z,8E,10Z,13Z,15E,19Z)-2OH(7S, 17S)); PC(20:2(11Z,14Z)/5-iso PGF2VI); PC(20:2(11Z,14Z)/6 keto-PGF1alpha); PC(20:2(11Z,14Z)/LTE4); PC(20:2(11Z,14Z)/PGD1); PC(20:2(11Z,14Z)/PGD2); PC(20:2(11Z,14Z)/PGE1); PC(20:2(11Z,14Z)/PGE2); PC(20:2(11Z,14Z)/PGF1alpha); PC(20:2(11Z,14Z)/PGF2alpha); PC(20:2(11Z,14Z)/PGJ2); PC(20:2(11Z,14Z)/TXB2); PC(20:3(5Z,11Z,14Z)-O(8,9)/14:0); PC(20:3(5Z,11Z,14Z)-O(8,9)/14:1(9Z)); PC(20:3(5Z,11Z,14Z)-O(8,9)/15:0); PC(20:3(5Z,11Z,14Z)-O(8,9)/16:0); PC(20:3(5Z,11Z,14Z)-O(8,9)/16:1(9Z)); PC(20:3(5Z,11Z,14Z)-O(8,9)/17:0); PC(20:3(5Z,11Z,14Z)-O(8,9)/18:0); PC(20:3(5Z,11Z,14Z)-O(8,9)/18:1(11Z)); PC(20:3(5Z,11Z,14Z)-O(8,9)/18:1(9Z)); PC(20:3(5Z,11Z,14Z)-O(8,9)/18:2(9Z,12Z)); PC(20:3(5Z,11Z,14Z)-O(8,9)/18:3(6Z,9Z,12Z)); PC(20:3(5Z,11Z,14Z)-O(8,9)/18:3(9Z,12Z,15Z)); PC(20:3(5Z,11Z,14Z)-O(8,9)/18:4(6Z,9Z,12Z,15Z)); PC(20:3(5Z,11Z,14Z)-O(8,9)/20:0); PC(20:3(5Z,11Z,14Z)-O(8,9)/20:1(11Z)); PC(20:3(5Z,11Z,14Z)-O(8,9)/20:2(11Z,14Z)); PC(20:3(5Z,11Z,14Z)-O(8,9)/20:3(8Z,11Z,14Z)); PC(20:3(5Z,11Z,14Z)-O(8,9)/20:4(5Z,8Z,11Z,14Z)); PC(20:3(5Z,11Z,14Z)-O(8,9)/20:4(8Z,11Z,14Z,17Z)); PC(20:3(5Z,11Z,14Z)-O(8,9)/20:5(5Z,8Z,11Z,14Z,17Z)); PC(20:3(5Z,11Z,14Z)-O(8,9)/22:0); PC(20:3(5Z,11Z,14Z)-O(8,9)/22:1(13Z)); PC(20:3(5Z,11Z,14Z)-O(8,9)/22:2(13Z,16Z)); PC(20:3(5Z,11Z,14Z)-O(8,9)/22:3(10Z,13Z,16Z)); PC(20:3(5Z,11Z,14Z)-O(8,9)/22:4(7Z,10Z,13Z,16Z)); PC(20:3(5Z,11Z,14Z)-O(8,9)/22:5(4Z,7Z,10Z,13Z,16Z)); PC(20:3(5Z,11Z,14Z)-O(8,9)/22:5(7Z,10Z,13Z,16Z,19Z)); PC(20:3(5Z,11Z,14Z)-O(8,9)/22:6(4Z,7Z,10Z,13Z,16Z,19Z)); PC(20:3(5Z,11Z,14Z)-O(8,9)/24:0); PC(20:3(5Z,11Z,14Z)-O(8,9)/24:1(15Z)); PC(20:3(5Z,11Z,14Z)-O(8,9)/2:0); PC(20:3(5Z,11Z,14Z)-O(8,9)/DiMe(11,3)); PC(20:3(5Z,11Z,14Z)-O(8,9)/DiMe(11,5)); PC(20:3(5Z,11Z,14Z)-O(8,9)/DiMe(13,5)); PC(20:3(5Z,11Z,14Z)-O(8,9)/DiMe(9,3)); PC(20:3(5Z,11Z,14Z)-O(8,9)/DiMe(9,5)); PC(20:3(5Z,11Z,14Z)-O(8,9)/P-16:0); PC(20:3(5Z,11Z,14Z)-O(8,9)/P-18:0); PC(20:3(5Z,11Z,14Z)-O(8,9)/P-18:1(11Z)); PC(20:3(5Z,11Z,14Z)-O(8,9)/P-18:1(9Z)); PC(20:3(5Z,8Z,11Z)-O(14R,15S)/14:0); PC(20:3(5Z,8Z,11Z)-O(14R,15S)/14:1(9Z)); PC(20:3(5Z,8Z,11Z)-O(14R,15S)/15:0); PC(20:3(5Z,8Z,11Z)-O(14R,15S)/16:0); PC(20:3(5Z,8Z,11Z)-O(14R,15S)/16:1(9Z)); PC(20:3(5Z,8Z,11Z)-O(14R,15S)/17:0); PC(20:3(5Z,8Z,11Z)-O(14R,15S)/18:0); PC(20:3(5Z,8Z,11Z)-O(14R,15S)/18:1(11Z)); PC(20:3(5Z,8Z,11Z)-O(14R,15S)/18:1(9Z)); PC(20:3(5Z,8Z,11Z)-O(14R,15S)/18:2(9Z,12Z)); PC(20:3(5Z,8Z,11Z)-O(14R,15S)/18:3(6Z,9Z,12Z)); PC(20:3(5Z,8Z,11Z)-O(14R,15S)/18:3(9Z,12Z,15Z)); PC(20:3(5Z,8Z,11Z)-O(14R,15S)/18:4(6Z,9Z,12Z,15Z)); PC(20:3(5Z,8Z,11Z)-O(14R,15S)/20:0); PC(20:3(5Z,8Z,11Z)-O(14R,15S)/20:1(11Z)); PC(20:3(5Z,8Z,11Z)-O(14R,15S)/20:2(11Z,14Z)); PC(20:3(5Z,8Z,11Z)-O(14R,15S)/20:3(5Z,8Z,11Z)); PC(20:3(5Z,8Z,11Z)-O(14R,15S)/20:3(8Z,11Z,14Z)); PC(20:3(5Z,8Z,11Z)-O(14R,15S)/20:4(5Z,8Z,11Z,14Z)); PC(20:3(5Z,8Z,11Z)-O(14R,15S)/20:4(8Z,11Z,14Z,17Z)); PC(20:3(5Z,8Z,11Z)-O(14R,15S)/20:5(5Z,8Z,11Z,14Z,17Z)); PC(20:3(5Z,8Z,11Z)-O(14R,15S)/22:0); PC(20:3(5Z,8Z,11Z)-O(14R,15S)/22:1(13Z)); PC(20:3(5Z,8Z,11Z)-O(14R,15S)/22:2(13Z,16Z)); PC(20:3(5Z,8Z,11Z)-O(14R,15S)/22:3(10Z,13Z,16Z)); PC(20:3(5Z,8Z,11Z)-O(14R,15S)/22:4(7Z,10Z,13Z,16Z)); PC(20:3(5Z,8Z,11Z)-O(14R,15S)/22:5(4Z,7Z,10Z,13Z,16Z)); PC(20:3(5Z,8Z,11Z)-O(14R,15S)/22:5(7Z,10Z,13Z,16Z,19Z)); PC(20:3(5Z,8Z,11Z)-O(14R,15S)/22:6(4Z,7Z,10Z,13Z,16Z,19Z)); PC(20:3(5Z,8Z,11Z)-O(14R,15S)/24:0); PC(20:3(5Z,8Z,11Z)-O(14R,15S)/24:1(15Z)); PC(20:3(5Z,8Z,11Z)-O(14R,15S)/2:0); PC(20:3(5Z,8Z,11Z)-O(14R,15S)/DiMe(11,3)); PC(20:3(5Z,8Z,11Z)-O(14R,15S)/DiMe(11,5)); PC(20:3(5Z,8Z,11Z)-O(14R,15S)/DiMe(13,5)); PC(20:3(5Z,8Z,11Z)-O(14R,15S)/DiMe(9,3)); PC(20:3(5Z,8Z,11Z)-O(14R,15S)/DiMe(9,5)); PC(20:3(5Z,8Z,11Z)-O(14R,15S)/P-16:0); PC(20:3(5Z,8Z,11Z)-O(14R,15S)/P-18:0); PC(20:3(5Z,8Z,11Z)-O(14R,15S)/P-18:1(11Z)); PC(20:3(5Z,8Z,11Z)-O(14R,15S)/P-18:1(9Z)); PC(20:3(5Z,8Z,11Z)/18:1(12Z)-2OH(9,10)); PC(20:3(5Z,8Z,11Z)/18:1(12Z)-O(9S,10R)); PC(20:3(5Z,8Z,11Z)/18:1(9Z)-O(12,13)); PC(20:3(5Z,8Z,11Z)/18:2(10E,12Z)+=O(9)); PC(20:3(5Z,8Z,11Z)/18:2(9Z,11E)+=O(13)); PC(20:3(5Z,8Z,11Z)/18:3(10,12,15)-OH(9)); PC(20:3(5Z,8Z,11Z)/18:3(9,11,15)-OH(13)); PC(20:3(5Z,8Z,11Z)/20:3(5Z,11Z,14Z)-O(8,9)); PC(20:3(5Z,8Z,11Z)/20:3(5Z,8Z,11Z)-O(14R,15S)); PC(20:3(5Z,8Z,11Z)/20:3(5Z,8Z,14Z)-O(11S,12R)); PC(20:3(5Z,8Z,11Z)/20:3(6,8,11)-OH(5)); PC(20:3(5Z,8Z,11Z)/20:3(8Z,11Z,14Z)-2OH(5,6)); PC(20:3(5Z,8Z,11Z)/20:3(8Z,11Z,14Z)-O(5,6)); PC(20:3(5Z,8Z,11Z)/20:4(5E,8Z,12Z,14Z)-OH(11R)); PC(20:3(5Z,8Z,11Z)/20:4(5Z,7E,11Z,14Z)-OH(9)); PC(20:3(5Z,8Z,11Z)/20:4(5Z,8Z,10E,14Z)-OH(12S)); PC(20:3(5Z,8Z,11Z)/20:4(5Z,8Z,11Z,13E)+=O(15)); PC(20:3(5Z,8Z,11Z)/20:4(5Z,8Z,11Z,13E)-OH(15S)); PC(20:3(5Z,8Z,11Z)/20:4(5Z,8Z,11Z,14Z)-OH(16R)); PC(20:3(5Z,8Z,11Z)/20:4(5Z,8Z,11Z,14Z)-OH(17)); PC(20:3(5Z,8Z,11Z)/20:4(5Z,8Z,11Z,14Z)-OH(18R)); PC(20:3(5Z,8Z,11Z)/20:4(5Z,8Z,11Z,14Z)-OH(19S)); PC(20:3(5Z,8Z,11Z)/20:4(5Z,8Z,11Z,14Z)-OH(20)); PC(20:3(5Z,8Z,11Z)/20:4(6E,8Z,11Z,13E)-2OH(5S,15S)); PC(20:3(5Z,8Z,11Z)/20:4(6E,8Z,11Z,14Z)+=O(5)); PC(20:3(5Z,8Z,11Z)/20:4(6E,8Z,11Z,14Z)-OH(5S)); PC(20:3(5Z,8Z,11Z)/20:4(6Z,8E,10E,14Z)-2OH(5S,12R)); PC(20:3(5Z,8Z,11Z)/20:4(7E,9E,11Z,13E)-3OH(5S,6R,15S)); PC(20:3(5Z,8Z,11Z)/20:4(8Z,11Z,14Z,17Z)-2OH(5S,6R)); PC(20:3(5Z,8Z,11Z)/20:5(5Z,8Z,10E,14Z,17Z)-OH(12)); PC(20:3(5Z,8Z,11Z)/20:5(5Z,8Z,11Z,14Z,16E)-OH(18)); PC(20:3(5Z,8Z,11Z)/20:5(5Z,8Z,11Z,14Z,16E)-OH(18R)); PC(20:3(5Z,8Z,11Z)/20:5(6E,8Z,11Z,14Z,17Z)-OH(5)); PC(20:3(5Z,8Z,11Z)/20:5(7Z,9Z,11E,13E,17Z)-3OH(5,6,15)); PC(20:3(5Z,8Z,11Z)/22:5(4Z,7Z,10Z,13Z,19Z)-O(16,17)); PC(20:3(5Z,8Z,11Z)/22:6(4Z,7Z,10Z,12E,16Z,19Z)-OH(14)); PC(20:3(5Z,8Z,11Z)/22:6(4Z,7Z,10Z,13E,15E,19Z)-OH(17)); PC(20:3(5Z,8Z,11Z)/22:6(4Z,7Z,11E,13Z,15E,19Z)-2OH(10S,17)); PC(20:3(5Z,8Z,11Z)/22:6(4Z,8Z,10Z,13Z,16Z,19Z)-OH(7)); PC(20:3(5Z,8Z,11Z)/22:6(5Z,7Z,10Z,13Z,16Z,19Z)-OH(4)); PC(20:3(5Z,8Z,11Z)/22:6(5Z,8E,10Z,13Z,15E,19Z)-2OH(7S, 17S)); PC(20:3(5Z,8Z,11Z)/5-iso PGF2VI); PC(20:3(5Z,8Z,11Z)/6 keto-PGF1alpha); PC(20:3(5Z,8Z,11Z)/LTE4); PC(20:3(5Z,8Z,11Z)/PGD1); PC(20:3(5Z,8Z,11Z)/PGD2); PC(20:3(5Z,8Z,11Z)/PGE1); PC(20:3(5Z,8Z,11Z)/PGE2); PC(20:3(5Z,8Z,11Z)/PGF1alpha); PC(20:3(5Z,8Z,11Z)/PGF2alpha); PC(20:3(5Z,8Z,11Z)/PGJ2); PC(20:3(5Z,8Z,11Z)/TXB2); PC(20:3(5Z,8Z,14Z)-O(11S,12R)/14:0); PC(20:3(5Z,8Z,14Z)-O(11S,12R)/14:1(9Z)); PC(20:3(5Z,8Z,14Z)-O(11S,12R)/15:0); PC(20:3(5Z,8Z,14Z)-O(11S,12R)/16:0); PC(20:3(5Z,8Z,14Z)-O(11S,12R)/16:1(9Z)); PC(20:3(5Z,8Z,14Z)-O(11S,12R)/17:0); PC(20:3(5Z,8Z,14Z)-O(11S,12R)/18:0); PC(20:3(5Z,8Z,14Z)-O(11S,12R)/18:1(11Z)); PC(20:3(5Z,8Z,14Z)-O(11S,12R)/18:1(9Z)); PC(20:3(5Z,8Z,14Z)-O(11S,12R)/18:2(9Z,12Z)); PC(20:3(5Z,8Z,14Z)-O(11S,12R)/18:3(6Z,9Z,12Z)); PC(20:3(5Z,8Z,14Z)-O(11S,12R)/18:3(9Z,12Z,15Z)); PC(20:3(5Z,8Z,14Z)-O(11S,12R)/18:4(6Z,9Z,12Z,15Z)); PC(20:3(5Z,8Z,14Z)-O(11S,12R)/20:0); PC(20:3(5Z,8Z,14Z)-O(11S,12R)/20:1(11Z)); PC(20:3(5Z,8Z,14Z)-O(11S,12R)/20:2(11Z,14Z)); PC(20:3(5Z,8Z,14Z)-O(11S,12R)/20:3(5Z,8Z,11Z)); PC(20:3(5Z,8Z,14Z)-O(11S,12R)/20:3(8Z,11Z,14Z)); PC(20:3(5Z,8Z,14Z)-O(11S,12R)/20:4(5Z,8Z,11Z,14Z)); PC(20:3(5Z,8Z,14Z)-O(11S,12R)/20:4(8Z,11Z,14Z,17Z)); PC(20:3(5Z,8Z,14Z)-O(11S,12R)/20:5(5Z,8Z,11Z,14Z,17Z)); PC(20:3(5Z,8Z,14Z)-O(11S,12R)/22:0); PC(20:3(5Z,8Z,14Z)-O(11S,12R)/22:1(13Z)); PC(20:3(5Z,8Z,14Z)-O(11S,12R)/22:2(13Z,16Z)); PC(20:3(5Z,8Z,14Z)-O(11S,12R)/22:3(10Z,13Z,16Z)); PC(20:3(5Z,8Z,14Z)-O(11S,12R)/22:4(7Z,10Z,13Z,16Z)); PC(20:3(5Z,8Z,14Z)-O(11S,12R)/22:5(4Z,7Z,10Z,13Z,16Z)); PC(20:3(5Z,8Z,14Z)-O(11S,12R)/22:5(7Z,10Z,13Z,16Z,19Z)); PC(20:3(5Z,8Z,14Z)-O(11S,12R)/22:6(4Z,7Z,10Z,13Z,16Z,19Z)); PC(20:3(5Z,8Z,14Z)-O(11S,12R)/24:0); PC(20:3(5Z,8Z,14Z)-O(11S,12R)/24:1(15Z)); PC(20:3(5Z,8Z,14Z)-O(11S,12R)/2:0); PC(20:3(5Z,8Z,14Z)-O(11S,12R)/DiMe(11,3)); PC(20:3(5Z,8Z,14Z)-O(11S,12R)/DiMe(11,5)); PC(20:3(5Z,8Z,14Z)-O(11S,12R)/DiMe(13,5)); PC(20:3(5Z,8Z,14Z)-O(11S,12R)/DiMe(9,3)); PC(20:3(5Z,8Z,14Z)-O(11S,12R)/DiMe(9,5)); PC(20:3(5Z,8Z,14Z)-O(11S,12R)/P-16:0); PC(20:3(5Z,8Z,14Z)-O(11S,12R)/P-18:0); PC(20:3(5Z,8Z,14Z)-O(11S,12R)/P-18:1(11Z)); PC(20:3(5Z,8Z,14Z)-O(11S,12R)/P-18:1(9Z)); PC(20:3(6,8,11)-OH(5)/14:0); PC(20:3(6,8,11)-OH(5)/14:1(9Z)); PC(20:3(6,8,11)-OH(5)/15:0); PC(20:3(6,8,11)-OH(5)/16:0); PC(20:3(6,8,11)-OH(5)/16:1(9Z)); PC(20:3(6,8,11)-OH(5)/17:0); PC(20:3(6,8,11)-OH(5)/18:0); PC(20:3(6,8,11)-OH(5)/18:1(11Z)); PC(20:3(6,8,11)-OH(5)/18:1(9Z)); PC(20:3(6,8,11)-OH(5)/18:2(9Z,12Z)); PC(20:3(6,8,11)-OH(5)/18:3(6Z,9Z,12Z)); PC(20:3(6,8,11)-OH(5)/18:3(9Z,12Z,15Z)); PC(20:3(6,8,11)-OH(5)/18:4(6Z,9Z,12Z,15Z)); PC(20:3(6,8,11)-OH(5)/20:0); PC(20:3(6,8,11)-OH(5)/20:1(11Z)); PC(20:3(6,8,11)-OH(5)/20:2(11Z,14Z)); PC(20:3(6,8,11)-OH(5)/20:3(5Z,8Z,11Z)); PC(20:3(6,8,11)-OH(5)/20:3(8Z,11Z,14Z)); PC(20:3(6,8,11)-OH(5)/20:4(5Z,8Z,11Z,14Z)); PC(20:3(6,8,11)-OH(5)/20:4(8Z,11Z,14Z,17Z)); PC(20:3(6,8,11)-OH(5)/20:5(5Z,8Z,11Z,14Z,17Z)); PC(20:3(6,8,11)-OH(5)/22:0); PC(20:3(6,8,11)-OH(5)/22:1(13Z)); PC(20:3(6,8,11)-OH(5)/22:2(13Z,16Z)); PC(20:3(6,8,11)-OH(5)/22:3(10Z,13Z,16Z)); PC(20:3(6,8,11)-OH(5)/22:4(7Z,10Z,13Z,16Z)); PC(20:3(6,8,11)-OH(5)/22:5(4Z,7Z,10Z,13Z,16Z)); PC(20:3(6,8,11)-OH(5)/22:5(7Z,10Z,13Z,16Z,19Z)); PC(20:3(6,8,11)-OH(5)/22:6(4Z,7Z,10Z,13Z,16Z,19Z)); PC(20:3(6,8,11)-OH(5)/24:0); PC(20:3(6,8,11)-OH(5)/24:1(15Z)); PC(20:3(6,8,11)-OH(5)/2:0); PC(20:3(6,8,11)-OH(5)/DiMe(11,3)); PC(20:3(6,8,11)-OH(5)/DiMe(11,5)); PC(20:3(6,8,11)-OH(5)/DiMe(13,5)); PC(20:3(6,8,11)-OH(5)/DiMe(9,3)); PC(20:3(6,8,11)-OH(5)/DiMe(9,5)); PC(20:3(6,8,11)-OH(5)/P-16:0); PC(20:3(6,8,11)-OH(5)/P-18:0); PC(20:3(6,8,11)-OH(5)/P-18:1(11Z)); PC(20:3(6,8,11)-OH(5)/P-18:1(9Z)); PC(20:3(8Z,11Z,14Z)-2OH(5,6)/14:0); PC(20:3(8Z,11Z,14Z)-2OH(5,6)/14:1(9Z)); PC(20:3(8Z,11Z,14Z)-2OH(5,6)/15:0); PC(20:3(8Z,11Z,14Z)-2OH(5,6)/16:0); PC(20:3(8Z,11Z,14Z)-2OH(5,6)/16:1(9Z)); PC(20:3(8Z,11Z,14Z)-2OH(5,6)/17:0); PC(20:3(8Z,11Z,14Z)-2OH(5,6)/18:0); PC(20:3(8Z,11Z,14Z)-2OH(5,6)/18:1(11Z)); PC(20:3(8Z,11Z,14Z)-2OH(5,6)/18:1(9Z)); PC(20:3(8Z,11Z,14Z)-2OH(5,6)/18:2(9Z,12Z)); PC(20:3(8Z,11Z,14Z)-2OH(5,6)/18:3(6Z,9Z,12Z)); PC(20:3(8Z,11Z,14Z)-2OH(5,6)/18:3(9Z,12Z,15Z)); PC(20:3(8Z,11Z,14Z)-2OH(5,6)/18:4(6Z,9Z,12Z,15Z)); PC(20:3(8Z,11Z,14Z)-2OH(5,6)/20:0)